One subsystem of Cutibacterium_4 (cgj-tang/MAMBO_MCMC_run), a genome-scale metabolic model of an organism or community that the file does not name: 26 reactions and 10 genes.
The model file names no subsystems; reactions are grouped by the subsystem or pathway that their identifiers have in BiGG, VMH, KEGG or MetaCyc, so a group may be only a fragment of its pathway.

reaction | equation | compartment | EC | gene rule | PMID
Hexadecanoyl-[acyl-carrier protein]:malonyl-CoA | NADH + H+ + (2E)-Hexadecenoyl-[acp] => NAD + hexadecanoyl-acp | cytosol_0 | 1.3.1.9, 2.3.1.86 | kb|g.2938.peg.1429 | -
hexadecanoyl-ACP:[acyl-carrier-protein] transferase | CoA + hexadecanoyl-acp <=> Palmitoyl-CoA + ACP | cytosol_0 | - | kb|g.2938.peg.1812 | -
dodecanoyl-[acyl-carrier-protein]:malonyl-[acyl-carrier-protein] | H+ + Dodecanoyl-ACP + Malonyl-acyl-carrierprotein- <=> CO2 + 3-oxotetradecanoyl-acp + ACP | cytosol_0 | 2.3.1.179, 2.3.1.180, 2.3.1.41 | (kb|g.2938.peg.1583) and (kb|g.2938.peg.1967) | -
(3R)-3-Hydroxytetradecanoyl-[acyl-carrier-protein]:NADP+ | NADP + HMA <=> NADPH + H+ + 3-oxotetradecanoyl-acp | cytosol_0 | 1.1.1.100, 2.3.1.85, 2.3.1.86 | (kb|g.2938.peg.1539) or (kb|g.2938.peg.929) or (kb|g.2938.peg.2052) | -
malonyl-ACP:[acyl-carrier-protein] transferase | Malonyl-CoA + ACP <=> CoA + Malonyl-acyl-carrierprotein- | cytosol_0 | 2.3.1.39, 2.3.1.85, 2.3.1.86 | kb|g.2938.peg.1812 | -
butyryl-[acyl-carrier protein]:malonyl-[acyl-carrier-protein] | H+ + Butyryl-ACP + Malonyl-acyl-carrierprotein- => CO2 + 3-Oxohexanoyl-[acp] + ACP | cytosol_0 | 2.3.1.179, 2.3.1.180, 2.3.1.41 | (kb|g.2938.peg.1583) and (kb|g.2938.peg.1967) | -
(3R)-3-Hydroxyhexanoyl-[acyl-carrier-protein]:NADP+ oxidoreductase | NADP + D-3-Hydroxyhexanoyl-[acp] <=> NADPH + H+ + 3-Oxohexanoyl-[acp] | cytosol_0 | 1.1.1.100, 2.3.1.85, 2.3.1.86 | (kb|g.2938.peg.1539) or (kb|g.2938.peg.929) or (kb|g.2938.peg.2052) | -
acetyl-CoA:[acyl-carrier-protein] S-acetyltransferase | Acetyl-CoA + ACP <=> CoA + Acetyl-ACP | cytosol_0 | 2.3.1.179, 2.3.1.180, 2.3.1.38 | (kb|g.2938.peg.1583) and (kb|g.2938.peg.1967) | -
Acyl-[acyl-carrier-protein]:malonyl-[acyl-carrier-protein] | H+ + Malonyl-acyl-carrierprotein- + Acetyl-ACP => CO2 + Acetoacetyl-ACP + ACP | cytosol_0 | 2.3.1.179, 2.3.1.180, 2.3.1.41 | (kb|g.2938.peg.1583) and (kb|g.2938.peg.1967) | -
(3R)-3-Hydroxybutanoyl-[acyl-carrier protein]:NADP+ oxidoreductase | NADP + (R)-3-Hydroxybutanoyl-[acyl-carrier protein] <=> NADPH + H+ + Acetoacetyl-ACP | cytosol_0 | 1.1.1.100, 2.3.1.85, 2.3.1.86 | (kb|g.2938.peg.1539) or (kb|g.2938.peg.929) or (kb|g.2938.peg.2052) | -
hexanoyl-[acyl-carrier protein]:malonyl-[acyl-carrier-protein] | H+ + Hexanoyl-ACP + Malonyl-acyl-carrierprotein- => CO2 + 3-oxooctanoyl-acp + ACP | cytosol_0 | 2.3.1.179, 2.3.1.180, 2.3.1.41 | (kb|g.2938.peg.1583) and (kb|g.2938.peg.1967) | -
(3R)-3-Hydroxyoctanoyl-[acyl-carrier-protein]:NADP+ oxidoreductase | NADP + (R)-3-Hydroxyoctanoyl-[acyl-carrier protein] <=> NADPH + H+ + 3-oxooctanoyl-acp | cytosol_0 | 1.1.1.100, 2.3.1.85, 2.3.1.86 | (kb|g.2938.peg.1539) or (kb|g.2938.peg.929) or (kb|g.2938.peg.2052) | -
Decanoyl-[acyl-carrier protein]:malonyl-[acyl-carrier-protein] | H+ + Decanoyl-ACP + Malonyl-acyl-carrierprotein- => CO2 + 3-oxododecanoyl-acp + ACP | cytosol_0 | 2.3.1.179, 2.3.1.180, 2.3.1.41 | (kb|g.2938.peg.1583) and (kb|g.2938.peg.1967) | -
(3R)-3-Hydroxydodecanoyl-[acyl-carrier-protein]:NADP+ oxidoreductase | NADP + D-3-Hydroxydodecanoyl-[acp] <=> NADPH + H+ + 3-oxododecanoyl-acp | cytosol_0 | 1.1.1.100, 2.3.1.85, 2.3.1.86 | (kb|g.2938.peg.1539) or (kb|g.2938.peg.929) or (kb|g.2938.peg.2052) | -
Tetradecanoyl-[acyl-carrier protein]:malonyl-[acyl-carrier-protein] | H+ + Myristoyl-ACP + Malonyl-acyl-carrierprotein- => CO2 + 3-oxohexadecanoyl-acp + ACP | cytosol_0 | 2.3.1.179, 2.3.1.180, 2.3.1.41 | (kb|g.2938.peg.1583) and (kb|g.2938.peg.1967) | -
(3R)-3-Hydroxypalmitoyl-[acyl-carrier-protein]:NADP+ oxidoreductase | NADP + R-3-hydroxypalmitoyl-acyl-carrierprotein- <=> NADPH + H+ + 3-oxohexadecanoyl-acp | cytosol_0 | 1.1.1.100, 2.3.1.85, 2.3.1.86 | (kb|g.2938.peg.1539) or (kb|g.2938.peg.929) or (kb|g.2938.peg.2052) | -
Octanoyl-[acyl-carrier protein]:malonyl-[acyl-carrier-protein] | H+ + Octanoyl-ACP + Malonyl-acyl-carrierprotein- => CO2 + 3-oxodecanoyl-acp + ACP | cytosol_0 | 2.3.1.179, 2.3.1.180, 2.3.1.41 | (kb|g.2938.peg.1583) and (kb|g.2938.peg.1967) | -
(3R)-3-Hydroxydecanoyl-[acyl-carrier-protein]:NADP+ oxidoreductase | NADP + (R)-3-Hydroxydecanoyl-[acyl-carrier protein] <=> NADPH + H+ + 3-oxodecanoyl-acp | cytosol_0 | 1.1.1.100, 2.3.1.85, 2.3.1.86 | (kb|g.2938.peg.1539) or (kb|g.2938.peg.929) or (kb|g.2938.peg.2052) | -
Dodecanoyl-[acyl-carrier protein]:malonyl-CoA | NADH + H+ + (2E)-Dodecenoyl-[acp] => NAD + Dodecanoyl-ACP | cytosol_0 | 1.3.1.9, 2.3.1.86 | kb|g.2938.peg.1429 | -
Butyryl-[acyl-carrier protein]:malonyl-CoA | NADH + H+ + But-2-enoyl-[acyl-carrier protein] => NAD + Butyryl-ACP | cytosol_0 | 1.3.1.9, 2.3.1.86 | kb|g.2938.peg.1429 | -
Octanoyl-[acyl-carrier protein]:malonyl-CoA | NADH + H+ + (2E)-Octenoyl-[acp] => NAD + Octanoyl-ACP | cytosol_0 | 1.3.1.9, 2.3.1.86 | kb|g.2938.peg.1429 | -
Tetradecanoyl-[acyl-carrier protein]:malonyl-CoA | NAD + Myristoyl-ACP <=> NADH + H+ + (2E)-Tetradecenoyl-[acp] | cytosol_0 | 1.3.1.9, 2.3.1.86 | kb|g.2938.peg.1429 | -
(3R)-3-Hydroxypalmitoyl-[acyl-carrier-protein] hydro-lyase | H2O + (2E)-Tetradecenoyl-[acp] => HMA | cytosol_0 | 2.3.1.85, 2.3.1.86, 4.2.1.59 | unknown gene | -
Hexanoyl-[acyl-carrier protein]:malonyl-CoA | NADH + H+ + (2E)-Hexenoyl-[acp] => NAD + Hexanoyl-ACP | cytosol_0 | 1.3.1.9, 2.3.1.86 | kb|g.2938.peg.1429 | -
Palmitate:CoA ligase (AMP-forming) | ATP + CoA + H+ + Palmitate => PPi + AMP + Palmitoyl-CoA | cytosol_0 | 6.2.1.3 | (kb|g.2938.peg.1933) or (kb|g.2938.peg.1777) or (kb|g.2938.peg.700) | -
Decanoyl-[acyl-carrier protein]:malonyl-CoA | NADH + H+ + (2E)-Decenoyl-[acp] => NAD + Decanoyl-ACP | cytosol_0 | 1.3.1.9, 2.3.1.86 | kb|g.2938.peg.1429 | -

Subsystem: Fatty acid biosynthesis